v4.1.2 (JBiaggi/GECKO): Transport, ER membrane to Golgi membrane
Organism: Yarrowia lipolytica
9 reactions.

1. diglyceride transport, ER membrane-Golgi membrane
   diglyceride [endoplasmic reticulum membrane] -> diglyceride [Golgi membrane]
   Note: Collapsed lipid metabolism

2. phosphatidate transport, ER membrane-Golgi membrane
   phosphatidate [endoplasmic reticulum membrane] -> phosphatidate [Golgi membrane]
   Note: Collapsed lipid metabolism

3. phosphatidate transport, ER membrane-Golgi membrane (reversible)
   phosphatidate [Golgi membrane] -> phosphatidate [endoplasmic reticulum membrane]
   Note: Collapsed lipid metabolism

4. 1-phosphatidyl-1D-myo-inositol transport, ER membrane-Golgi membrane
   1-phosphatidyl-1D-myo-inositol [endoplasmic reticulum membrane] -> 1-phosphatidyl-1D-myo-inositol [Golgi membrane]
   Note: Collapsed lipid metabolism

5. 1-phosphatidyl-1D-myo-inositol transport, ER membrane-Golgi membrane (reversible)
   1-phosphatidyl-1D-myo-inositol [Golgi membrane] -> 1-phosphatidyl-1D-myo-inositol [endoplasmic reticulum membrane]
   Note: Collapsed lipid metabolism

6. phosphatidyl-L-serine transport, ER membrane-Golgi membrane
   phosphatidyl-L-serine [endoplasmic reticulum membrane] -> phosphatidyl-L-serine [Golgi membrane]
   Note: Collapsed lipid metabolism

7. phosphatidyl-L-serine transport, ER membrane-Golgi membrane (reversible)
   phosphatidyl-L-serine [Golgi membrane] -> phosphatidyl-L-serine [endoplasmic reticulum membrane]
   Note: Collapsed lipid metabolism

8. phosphatidylethanolamine transport, Golgi membrane-ER membrane
   phosphatidylethanolamine [Golgi membrane] -> phosphatidylethanolamine [endoplasmic reticulum membrane]
   Note: Collapsed lipid metabolism

9. phosphatidylethanolamine transport, Golgi membrane-ER membrane (reversible)
   phosphatidylethanolamine [endoplasmic reticulum membrane] -> phosphatidylethanolamine [Golgi membrane]
   Note: Collapsed lipid metabolism